# Sulfoquinovose metabolism - Enterobacter sp. LU1
KEGG pathway entl00566
Organism: Enterobacter sp. LU1 (Prokaryotes > Bacteria > Enterobacteria > Enterobacter)
Genes are placed on KEGG's reference pathway by orthology. The organism may not use every step.
Only part of this genome's gene assignments is listed here.

[Sulfoquinovose degradation, sulfoglycolytic Embden-Meyerhof pathway, beta-sulfoquinovose => (S)-DHPS (module M01049, partly present)]
1. 6-Sulfo-beta-D-quinovose <=> 6-Deoxy-6-sulfo-D-fructose (R10765, EC 5.3.1.31). Catalysed by sulfoquinovose isomerase: yihS (FZF21_10390).
2. 6-Deoxy-6-sulfo-D-fructose => 6-Deoxy-6-sulfo-D-fructose 1-phosphate. Reaction R10970.
3. 6-Deoxy-6-sulfo-D-fructose 1-phosphate => (2S)-3-Sulfolactaldehyde. 6-Deoxy-6-sulfo-D-fructose 1-phosphate <=> Glycerone phosphate + (2S)-3-Sulfolactaldehyde (R10760, EC 4.1.2.57). Catalysed by sulfofructosephosphate aldolase: yihT (FZF21_10395).
4. (2S)-3-Sulfolactaldehyde => (2S)-2,3-Dihydroxypropane-1-sulfonate. (2S)-2,3-Dihydroxypropane-1-sulfonate + NAD+ <=> (2S)-3-Sulfolactaldehyde + NADH + H+ (R10719, EC 1.1.1.373). Catalysed by 4-hydroxybutyrate dehydrogenase / sulfolactaldehyde 3-reductase: yihU (FZF21_10400).

[Further reactions]
  (2R)-3-Sulfolactate <=> 3-Sulfopyruvate. (2R)-3-Sulfolactate + NAD+ <=> 3-Sulfopyruvate + NADH + H+ (R07136, EC 1.1.1.37). Catalysed by malate dehydrogenase: mdh (FZF21_12620).
